A KEGG organism pathway
Organism: Brucella abortus S19 (Prokaryotes > Bacteria > Alphaproteobacteria > Brucella)
The steps and any description are KEGG's general ones. This genome's genes are matched to them by orthology.

Reaction sequence 1 (genes listed for only part of it):
1) Pantothenate => D-4'-Phosphopantothenate. ATP + Pantothenate <=> ADP + D-4'-Phosphopantothenate (R03018, EC 2.7.1.33). Catalysed by type I pantothenate kinase: BAbS19_I19560.
2) D-4'-Phosphopantothenate => (R)-4'-Phosphopantothenoyl-L-cysteine. CTP + D-4'-Phosphopantothenate + L-Cysteine <=> CMP + Diphosphate + (R)-4'-Phosphopantothenoyl-L-cysteine (R04231, EC 6.3.2.5). Catalysed by phosphopantothenoylcysteine decarboxylase / phosphopantothenate---cysteine ligase: BAbS19_II09520.
3) (R)-4'-Phosphopantothenoyl-L-cysteine => Pantetheine 4'-phosphate. (R)-4'-Phosphopantothenoyl-L-cysteine <=> Pantetheine 4'-phosphate + CO2 (R03269, EC 4.1.1.36). Catalysed by phosphopantothenoylcysteine decarboxylase / phosphopantothenate---cysteine ligase: BAbS19_II09520.
4) Pantetheine 4'-phosphate <=> Dephospho-CoA. Reaction R03035. No gene is listed for this step.
5) Dephospho-CoA => CoA. ATP + Dephospho-CoA <=> ADP + CoA (R00130, EC 2.7.1.24). Catalysed by dephospho-CoA kinase: BAbS19_I19390.

Reaction sequence 2 (genes listed for only part of it):
1) L-Valine <=> 3-Methyl-2-oxobutanoic acid. L-Valine + 2-Oxoglutarate <=> 3-Methyl-2-oxobutanoic acid + L-Glutamate (R01214, EC 2.6.1.42). Catalysed by branched-chain amino acid aminotransferase: BAbS19_II05380.
2) 3-Methyl-2-oxobutanoic acid => 2-Dehydropantoate. 5,10-Methylenetetrahydrofolate + 3-Methyl-2-oxobutanoic acid + H2O <=> Tetrahydrofolate + 2-Dehydropantoate (R01226, EC 2.1.2.11). Catalysed by 3-methyl-2-oxobutanoate hydroxymethyltransferase: BAbS19_I03290.
3) 2-Dehydropantoate <=> (R)-Pantoate. Reaction R02472. No gene is listed for this step.
4) New starting compound: L-Aspartate => beta-Alanine. Reaction R00489. No gene is listed for this step.
5) (R)-Pantoate + beta-Alanine => Pantothenate. ATP + (R)-Pantoate + beta-Alanine <=> AMP + Diphosphate + Pantothenate (R02473, EC 6.3.2.1). Catalysed by pantoate--beta-alanine ligase: BAbS19_I03280.

Further reactions:
3-Aminopropanal => beta-Alanine. 3-Aminopropanal + NAD+ + H2O <=> beta-Alanine + NADH + H+ (R00904, EC 1.2.1.3). Catalysed by aldehyde dehydrogenase (NAD+): BAbS19_II05330, BAbS19_II09050.
Pantetheine 4'-phosphate <=> Dephospho-CoA. Dephospho-CoA + H2O <=> Pantetheine 4'-phosphate + AMP (R03036, EC 3.6.1.9). Catalysed by nucleoside triphosphate diphosphatase: BAbS19_I10100.
CoA + Apo-[acyl-carrier protein] => Acyl-carrier protein + Adenosine 3',5'-bisphosphate. CoA + Apo-[acyl-carrier protein] <=> Adenosine 3',5'-bisphosphate + Acyl-carrier protein (R01625, EC 2.7.8.7). Catalysed by holo-[acyl-carrier protein] synthase: BAbS19_I06360.
Pyruvate => (S)-2-Acetolactate. (S)-2-Acetolactate + CO2 <=> 2 Pyruvate (R00226, EC 2.2.1.6). Catalysed by acetolactate synthase I/II/III large subunit: BAbS19_I13160, BAbS19_II02750; acetolactate synthase I/III small subunit: BAbS19_I13150.
(S)-2-Acetolactate => (R)-2,3-Dihydroxy-3-methylbutanoate. (R)-2,3-Dihydroxy-3-methylbutanoate + NADP+ <=> (S)-2-Acetolactate + NADPH + H+ (R04439, EC 1.1.1.86). Catalysed by ketol-acid reductoisomerase: BAbS19_I13070.
(R)-2,3-Dihydroxy-3-methylbutanoate => 3-Methyl-2-oxobutanoic acid. (R)-2,3-Dihydroxy-3-methylbutanoate <=> 3-Methyl-2-oxobutanoic acid + H2O (R04441, EC 4.2.1.9). Catalysed by dihydroxy-acid dehydratase: BAbS19_I00910.
5,6-Dihydrouracil <=> Uracil. 5,6-Dihydrouracil + NAD+ <=> Uracil + NADH + H+ (R00977, EC 1.3.1.1). Catalysed by dihydropyrimidine dehydrogenase (NAD+) subunit PreT: BAbS19_I02840; dihydropyrimidine dehydrogenase (NAD+) subunit PreA: BAbS19_I02830.
3-Ureidopropionate => beta-Alanine. 3-Ureidopropionate + H2O <=> beta-Alanine + CO2 + Ammonia (R00905, EC 3.5.1.6). Catalysed by beta-ureidopropionase / N-carbamoyl-L-amino-acid hydrolase: BAbS19_I02810.
Pantetheine => Pantetheine 4'-phosphate. ATP + Pantetheine <=> ADP + Pantetheine 4'-phosphate (R02971, EC 2.7.1.33). Catalysed by type I pantothenate kinase: BAbS19_I19560.
N-((R)-Pantothenoyl)-L-cysteine => (R)-4'-Phosphopantothenoyl-L-cysteine. ATP + N-((R)-Pantothenoyl)-L-cysteine <=> ADP + (R)-4'-Phosphopantothenoyl-L-cysteine (R04391, EC 2.7.1.33). Catalysed by type I pantothenate kinase: BAbS19_I19560.

Other genes on the map:
BAbS19_I10380: Coenzyme
BAbS19_II00100: Enterobactin synthetase, component
/: holo-[acyl-carrier protein] synthase [EC:6.3.2.14 2.7.8.7]

This pathway is Pantothenate and CoA biosynthesis - Brucella abortus S19.
KEGG pathway bmc00770
Class: Metabolism > Metabolism of cofactors and vitamins

Modules complete in this genome:
Valine/isoleucine biosynthesis, pyruvate => valine / 2-oxobutanoate => isoleucine (M00019)
Coenzyme A biosynthesis, pantothenate => CoA (M00120)
